hh2_transposed_filled_constrained (YahyaFarooqi/AntiGEM): Cell wall
Organism: Bacillus subtilis subsp. subtilis str. 168
9 reactions and 13 genes.
The model file names no subsystems; reactions are grouped by the subsystem or pathway that their identifiers have in BiGG, VMH, KEGG or MetaCyc, so a group may be only a fragment of its pathway.

1. Lipoteichoic acid synthesis  n24   linked  glucose substituted (LIPO1S24_BS)
   2400 CDPglycerol + Diglucosyl 1 2 diacylglycerol + 2400 UDPglucose → 2400 CMP + 4800 H+ + Lipoteichoic acid n24 linked glucose substituted + 2400 UDP  (cytosol)

2. Lipoteichoic acid synthesis  n24   linked  N acetylglucosamine substituted (LIPO2S24_BS)
   2400 CDPglycerol + Diglucosyl 1 2 diacylglycerol + 2400 UDP-N-acetyl-D-glucosamine → 2400 CMP + 4800 H+ + Lipoteichoic acid n24 linked N acetyl D glucosamine + 2400 UDP  (cytosol)

3. Lipoteichoic acid synthesis  n24   linked  unsubstituted (LIPO4S24_BS)
   2400 CDPglycerol + Diglucosyl 1 2 diacylglycerol → 2400 CMP + 2400 H+ + Lipoteichoic acid n24 linked unsubstituted  (cytosol)

4. Lipoteichoic acid synthesis  n24   unliked  D alanine substituted (LIPO3S24_BS)
   2400 D-Alanine + 2400 ATP + 2400 CDPglycerol + Diglucosyl 1 2 diacylglycerol + 2400 H2O → 2400 AMP + 2400 CMP + 4800 H+ + Lipoteichoic acid n24 linked D alanine substituted + 2400 Diphosphate  (cytosol)
   Genes: dltA [BSU38500] and dltB [BSU38510] and dltC [BSU38520] and dltD [BSU38530]

5. Peptidoglycan subunit synthesis (PPTGS_BS)
   Undecaprenyl-diphospho-N-acetylmuramoyl-(N-acetylglucosamine)-L-ala-D-glu-meso-2,6-diaminopimeloyl-D-ala-D-ala → H+ + Peptidoglycan subunit of Bacillus subtilis + Undecaprenyl diphosphate  (cytosol)

6. Glycerol teichoic acid  n45   unlinked  unsubstituted (TECA1S45)
   45 CDPglycerol + UDP-N-acetyl-D-glucosamine + UDP-N-acetyl-D-mannosamine → 45 CMP + Glycerol teichoic acid n45 unlinked unsubstituted + 46 H+ + UDP + UMP  (cytosol)
   Genes: tagA [BSU35750] and tagB [BSU35760] and tagF [BSU35720] and tagG [BSU35710] and tagH [BSU35700] and tagO [BSU35530]

7. Minor teichoic acid synthesis  n30 (TECA4S_BS)
   30 H2O + 30 UDP N acetyl D galactosamine + 30 UDPglucose → 60 H+ + Minor teichoic acid acetylgalactosamine glucose phosphate n30 + 30 UDP + 30 UMP  (cytosol)
   Genes: ggaA [BSU35690] and ggaB [BSU35680]

8. Glycerol teichoic acid  n45   unlinked  D ala substituted (TECA2S45)
   45 D-Alanine + 45 ATP + 45 CDPglycerol + 45 H2O + UDP-N-acetyl-D-glucosamine + UDP-N-acetyl-D-mannosamine → 45 AMP + 45 CMP + Glycerol teichoic acid n45 unlinked D ala substituted + 91 H+ + 45 Diphosphate + UDP + UMP  (cytosol)
   Genes: dltA [BSU38500] and dltB [BSU38510] and dltC [BSU38520] and dltD [BSU38530] and tagA [BSU35750] and tagB [BSU35760] and tagF [BSU35720] and tagG [BSU35710] and tagH [BSU35700] and tagO [BSU35530]

9. Glycerol teichoic acid  n45   unlinked  glucose substituted (TECA3S45)
   45 CDPglycerol + H2O + UDP-N-acetyl-D-glucosamine + UDP-N-acetyl-D-mannosamine + 45 UDPglucose → 45 CMP + Glycerol teichoic acid n45 unlinked glucose substituted + 91 H+ + 46 UDP + UMP  (cytosol)
   Genes: tagA [BSU35750] and tagB [BSU35760] and tagE [BSU35730] and tagF [BSU35720] and tagG [BSU35710] and tagH [BSU35700] and tagO [BSU35530]